One subsystem of BPE_RA10 (Devlin-Moyer/macaw), a genome-scale metabolic model of an organism or community that the file does not name: 3 reactions and 4 genes.

1. S-lactoylglutathione hydrolase;hydroxyacylglutathione hydrolase;glyoxalase II (cytoplasmic), EC 3.1.2.6
   (R)-S-lactoylglutathione + H2O → (R)-lactate + glutathione + H+  (system)
   Genes: BP3213 or BP3750

2. D-lactate dehydrogenase, EC 1.1.5.12
   (R)-lactate + UQ → pyruvate + UQH2  (system)
   Genes: BP0651

3. glyoxalase I, EC 4.4.1.5
   (R)-S-lactoylglutathione ⇌ glutathione + methylglyoxal  (system)
   Genes: BP0038

Subsystem: methylglyoxal degradation I